A KEGG organism pathway
Organism: Pasteurella multocida subsp. multocida HN06 (Prokaryotes > Bacteria > other Gammaproteobacteria > Pasteurella)
Derived from the reference map by orthology, which does not show that the pathway is active here.

Reaction sequence 1:
1. D-Fructose 6-phosphate => D-Glucosamine 6-phosphate. L-Glutamine + D-Fructose 6-phosphate <=> L-Glutamate + D-Glucosamine 6-phosphate (R00768, EC 2.6.1.16). Catalysed by glutamine---fructose-6-phosphate transaminase (isomerizing): glmS (PMCN06_2040).
2. D-Glucosamine 6-phosphate <=> alpha-D-Glucosamine 1-phosphate. alpha-D-Glucosamine 1-phosphate <=> D-Glucosamine 6-phosphate (R02060, EC 5.4.2.10). Catalysed by phosphoglucosamine mutase: mrsA (PMCN06_0460).
3. alpha-D-Glucosamine 1-phosphate => N-Acetyl-alpha-D-glucosamine 1-phosphate. Acetyl-CoA + alpha-D-Glucosamine 1-phosphate <=> CoA + N-Acetyl-alpha-D-glucosamine 1-phosphate (R05332, EC 2.3.1.157). Catalysed by bifunctional UDP-N-acetylglucosamine pyrophosphorylase / glucosamine-1-phosphate N-acetyltransferase: glmU (PMCN06_1565).
4. N-Acetyl-alpha-D-glucosamine 1-phosphate => UDP-N-acetyl-alpha-D-glucosamine. UTP + N-Acetyl-alpha-D-glucosamine 1-phosphate <=> Diphosphate + UDP-N-acetyl-alpha-D-glucosamine (R00416, EC 2.7.7.23). Catalysed by bifunctional UDP-N-acetylglucosamine pyrophosphorylase / glucosamine-1-phosphate N-acetyltransferase: glmU.
5. UDP-N-acetyl-alpha-D-glucosamine => UDP-N-acetyl-3-(1-carboxyvinyl)-D-glucosamine. Phosphoenolpyruvate + UDP-N-acetyl-alpha-D-glucosamine <=> UDP-N-acetyl-3-(1-carboxyvinyl)-D-glucosamine + Orthophosphate (R00660, EC 2.5.1.7). Catalysed by UDP-N-acetylglucosamine 1-carboxyvinyltransferase: murZ (PMCN06_1121).
6. UDP-N-acetyl-3-(1-carboxyvinyl)-D-glucosamine => UDP-N-acetylmuramate. UDP-N-acetylmuramate + NAD+ <=> UDP-N-acetyl-3-(1-carboxyvinyl)-D-glucosamine + NADH + H+ (R03191, EC 1.3.1.98). Catalysed by UDP-N-acetylmuramate dehydrogenase: murB (PMCN06_1854). Alternatively: UDP-N-acetylmuramate + NADP+ <=> UDP-N-acetyl-3-(1-carboxyvinyl)-D-glucosamine + NADPH + H+ (R03192, EC 1.3.1.98). Catalysed by UDP-N-acetylmuramate dehydrogenase: murB.

Reaction sequence 2:
1. alpha-D-Galactose => alpha-D-Galactose 1-phosphate. ATP + alpha-D-Galactose <=> ADP + alpha-D-Galactose 1-phosphate (R01092, EC 2.7.1.6). Catalysed by galactokinase: galK (PMCN06_0194).
2. alpha-D-Galactose 1-phosphate <=> UDP-alpha-D-galactose. UDP-glucose + alpha-D-Galactose 1-phosphate <=> D-Glucose 1-phosphate + UDP-alpha-D-galactose (R00955, EC 2.7.7.12). Catalysed by UDPglucose--hexose-1-phosphate uridylyltransferase: galT (PMCN06_0193).

Reaction sequence 3 (genes listed for only part of it):
1. D-Fructose 6-phosphate <=> D-Mannose 6-phosphate. D-Mannose 6-phosphate <=> D-Fructose 6-phosphate (R00772, EC 5.3.1.8). Catalysed by mannose-6-phosphate isomerase: manA (PMCN06_0902).
2. D-Mannose 6-phosphate <=> D-Mannose 1-phosphate (R01818, EC 5.4.2.8). Catalysed by phosphomannomutase: manB (PMCN06_0153).
3. D-Mannose 1-phosphate <=> GDP-mannose. Reaction R00885. No gene is listed for this step.

Further reactions:
  1,6-Anhydro-N-acetyl-beta-muramate => N-Acetylmuramic acid 6-phosphate. ATP + 1,6-Anhydro-N-acetyl-beta-muramate + H2O <=> ADP + N-Acetylmuramic acid 6-phosphate (R12755, EC 2.7.1.170). Catalysed by anhydro-N-acetylmuramic acid kinase: anmK (PMCN06_1539).
  D-Glucose 1-phosphate <=> UDP-glucose. UTP + D-Glucose 1-phosphate <=> Diphosphate + UDP-glucose (R00289, EC 2.7.7.9). Catalysed by UTP--glucose-1-phosphate uridylyltransferase: ugp2 (PMCN06_1954).
  UDP-glucose => UDP-glucuronate. UDP-glucose + H2O + 2 NAD+ <=> UDP-glucuronate + 2 NADH + 2 H+ (R00286, EC 1.1.1.22). Catalysed by UDPglucose 6-dehydrogenase: dcbC (PMCN06_0846).
  N-Acetyl-D-glucosamine => N-Acetyl-D-glucosamine 6-phosphate. ATP + N-Acetyl-D-glucosamine <=> ADP + N-Acetyl-D-glucosamine 6-phosphate (R01201, EC 2.7.1.59). Catalysed by N-acetylglucosamine kinase: nagK (PMCN06_0737).
  UDP-glucose <=> UDP-alpha-D-galactose (R00291, EC 5.1.3.2). Catalysed by UDP-glucose 4-epimerase: galE (PMCN06_1007).
  D-Glucosamine 6-phosphate => D-Fructose 6-phosphate. D-Glucosamine 6-phosphate + H2O <=> D-Fructose 6-phosphate + Ammonia (R00765, EC 3.5.99.6). Catalysed by glucosamine-6-phosphate deaminase: nagB (PMCN06_0953).
  N-Acetyl-D-mannosamine => N-Acetyl-D-mannosamine 6-phosphate. ATP + N-Acetyl-D-mannosamine <=> ADP + N-Acetyl-D-mannosamine 6-phosphate (R02705, EC 2.7.1.60). Catalysed by N-acylmannosamine kinase: nanK (PMCN06_2145).
  N-Acetyl-D-mannosamine 6-phosphate <=> N-Acetyl-D-glucosamine 6-phosphate. N-Acetyl-D-glucosamine 6-phosphate <=> N-Acetyl-D-mannosamine 6-phosphate (R02087, EC 5.1.3.9). Catalysed by N-acylglucosamine-6-phosphate 2-epimerase: nanE (PMCN06_2146).
  N-Acetyl-D-glucosamine 6-phosphate => D-Glucosamine 6-phosphate. N-Acetyl-D-glucosamine 6-phosphate + H2O <=> D-Glucosamine 6-phosphate + Acetate (R02059, EC 3.5.1.25). Catalysed by N-acetylglucosamine-6-phosphate deacetylase: nagA (PMCN06_0952).
  N-Acetyl-D-glucosamine => N-Acetyl-D-glucosamine 6-phosphate. Protein N(pi)-phospho-L-histidine + N-Acetyl-D-glucosamine <=> Protein histidine + N-Acetyl-D-glucosamine 6-phosphate (R05199, EC 2.7.1.193). Catalysed by sugar PTS system EIIA component: crr (PMCN06_0974); N-acetylglucosamine PTS system EIICBA or EIICB component: nagE (PMCN06_0954).
  Chitobiose => N-Acetyl-D-glucosamine. Chitobiose + H2O <=> 2 N-Acetyl-D-glucosamine (R00022, EC 3.2.1.52). Catalysed by beta-N-acetylhexosaminidase: nagZ (PMCN06_1236).
  N-Acetylmuramic acid 6-phosphate <=> N-Acetyl-D-glucosamine 6-phosphate. (R)-Lactate + N-Acetyl-D-glucosamine 6-phosphate <=> N-Acetylmuramic acid 6-phosphate + H2O (R08555, EC 4.2.1.126). Catalysed by N-acetylmuramic acid 6-phosphate etherase: murQ (PMCN06_1840).
  N-Acetylmuramate => N-Acetylmuramic acid 6-phosphate. N-Acetylmuramate + Protein N(pi)-phospho-L-histidine <=> N-Acetylmuramic acid 6-phosphate + Protein histidine (R08559, EC 2.7.1.192). Catalysed by sugar PTS system EIIA component: crr; N-acetylmuramic acid PTS system EIICB component: murP (PMCN06_1839).
  alpha-D-Glucose 6-phosphate <=> beta-D-Fructose 6-phosphate (R02740, EC 5.3.1.9). Catalysed by glucose-6-phosphate isomerase: pgi (PMCN06_0436).
  alpha-D-Glucose 6-phosphate <=> D-Fructose 6-phosphate (R13199, EC 5.3.1.9). Catalysed by glucose-6-phosphate isomerase: pgi.
  D-Glucose 1-phosphate <=> ADP-glucose. ATP + D-Glucose 1-phosphate <=> Diphosphate + ADP-glucose (R00948, EC 2.7.7.27). Catalysed by glucose-1-phosphate adenylyltransferase: glgC (PMCN06_0573).
  D-Mannose => D-Mannose 6-phosphate. Protein N(pi)-phospho-L-histidine + D-Mannose <=> Protein histidine + D-Mannose 6-phosphate (R02630, EC 2.7.1.191). Catalysed by mannose PTS system EIIAB component: manX (PMCN06_0908); mannose PTS system EIIC component: manY (PMCN06_0907); mannose PTS system EIID component: manZ (PMCN06_0906).
  D-Fructose => D-Fructose 6-phosphate. ATP + D-Fructose <=> ADP + D-Fructose 6-phosphate (R00760, EC 2.7.1.4). Catalysed by fructokinase: scrK (PMCN06_1522), scrK (PMCN06_1632).
  D-Glucose => alpha-D-Glucose 6-phosphate. Protein N(pi)-phospho-L-histidine + D-Glucose <=> Protein histidine + alpha-D-Glucose 6-phosphate (R02738, EC 2.7.1.199). Catalysed by sugar PTS system EIIA component: crr; glucose PTS system EIICB or EIICBA component: ptsG (PMCN06_1599).

Compounds on the reference map, across all species:
UDP-glucose; D-Glucose; UDP-N-acetyl-alpha-D-glucosamine; UDP-alpha-D-galactose; D-Fructose 6-phosphate; D-Fructose; GDP-mannose; D-Glucose 1-phosphate; CMP-N-acetylneuraminate; N-Acetyl-D-glucosamine; D-Mannose; UDP-glucuronate; D-Xylose; UDP-D-xylose; D-Glucuronate; UDP-N-acetyl-D-galactosamine; D-Arabinose; L-Arabinose; alpha-D-Glucose; N-Acetylneuraminate; D-Mannose 6-phosphate; GDP-L-fucose; D-Glucosamine; D-Galacturonate; D-Glucosamine 6-phosphate; N-Acetyl-D-glucosamine 6-phosphate; GDP-glucose; alpha-D-Galactose 1-phosphate; Chitin; ADP-glucose; CDP-glucose; UDP-D-galacturonate; D-Mannose 1-phosphate; N-Acetyl-D-mannosamine; alpha-D-Glucose 6-phosphate; Pectin; Chitosan; UDP-L-arabinose; GDP-D-mannuronate; alpha-D-Galactose; Ferricytochrome b5; Ferrocytochrome b5; L-Fucose; UDP-N-acetylmuramate; N-Acetyl-D-galactosamine; UDP-N-acetyl-D-mannosamine; CDP-4-dehydro-6-deoxy-D-glucose; GDP-4-dehydro-6-deoxy-D-mannose; UDP-apiose; Chitobiose; CDP-abequose; UDP-L-rhamnose; GDP-L-galactose; 1,4-beta-D-Xylan; Arabinan; N-Acetylmuramate; GDP-6-deoxy-D-talose; L-Fucose 1-phosphate; GDP-6-deoxy-D-mannose; N-Glycoloyl-neuraminate; CDP-3,6-dideoxy-D-glucose; CDP-3,6-dideoxy-D-mannose; CMP-N-glycoloylneuraminate; UDP-alpha-D-galactofuranose; beta-L-Arabinose 1-phosphate; 1-Phospho-alpha-D-galacturonate; UDP-4-dehydro-6-deoxy-D-glucose; N-Acetyl-D-mannosamine 6-phosphate; CDP-4-dehydro-3,6-dideoxy-D-glucose; N-Acetyl-alpha-D-glucosamine 1-phosphate; UDP-N-acetyl-2-amino-2-deoxy-D-glucuronate; UDP-2-acetamido-4-dehydro-2,6-dideoxyglucose; UDP-2-acetamido-4-amino-2,4,6-trideoxy-alpha-D-glucose; UDP-N-acetyl-3-(1-carboxyvinyl)-D-glucosamine; D-Glucuronate 1-phosphate; D-Glucosaminide; alpha-D-Glucosamine 1-phosphate; UDP-N-acetyl-D-mannosaminouronate; N-Acetylneuraminate 9-phosphate; D-Galactosamine 6-phosphate; UDP-6-sulfoquinovose; UDP-N-acetyl-D-galactosaminuronic acid; GDP-L-gulose; UDP-L-Ara4N; UDP-L-Ara4FN; UDP-L-Ara4O; Undecaprenyl phosphate alpha-L-Ara4FN; Undecaprenyl phosphate alpha-L-Ara4N; alpha-D-Arabinopyranose 1-phosphate; N-Acetylmuramic acid 6-phosphate; GDP-D-arabinopyranose; CDP-4-dehydro-3,6-dideoxy-D-glucose epimer; CDP-ascarylose; UDP-4-keto-rhamnose; N-Acetyl-alpha-D-galactosamine 1-phosphate; UDP-L-arabinofuranose; UDP-2,3-diacetamido-2,3-dideoxy-alpha-D-glucuronate; UDP-2,3-diacetamido-2,3-dideoxy-alpha-D-mannuronate; 1,6-Anhydro-N-acetyl-beta-muramate; UDP-2-acetamido-2,6-dideoxy-beta-L-arabino-hexos-4-ulose; UDP-4-amino-4,6-dideoxy-N-acetyl-beta-L-altrosamine; UDP-2,4-bis(acetamido)-2,4,6-trideoxy-beta-L-altropyranose; 2,4-Bis(acetamido)-2,4,6-trideoxy-beta-L-altropyranose; Pseudaminic acid; CMP-pseudaminic acid; UDP-N,N'-diacetylbacillosamine; UDP-2-acetamido-3-amino-2,3-dideoxy-alpha-D-glucuronate; UDP-2-acetamido-2-deoxy-alpha-D-ribo-hex-3-uluronate; N,N'-Diacetyllegionaminate; CMP-N,N'-diacetyllegionaminate; 2,4-Diacetamido-2,4,6-trideoxy-D-mannopyranose; GDP-4-amino-4,6-dideoxy-alpha-D-mannose; GDP-4-acetamido-4,6-dideoxy-alpha-D-mannose; 3-Deoxy-D-glycero-D-galacto-non-2-ulopyranosonate; N-Acetylmuramic acid alpha-1-phosphate; 3-Deoxy-D-glycero-D-galacto-non-2-ulopyranosonate 9-phosphate; CMP-3-deoxy-D-glycero-D-galacto-non-2-ulopyranosonate; alpha-D-Galactosamine 1-phosphate; UDP-N-acetyl-alpha-D-xylosamine

The pathway described above: Amino sugar and nucleotide sugar metabolism - Pasteurella multocida subsp. multocida HN06
KEGG pathway pmv00520
Class: Metabolism > Carbohydrate metabolism

Modules complete in this genome:
  UDP-Gal biosynthesis, Gal => UDP-Gal (M00554)
  UDP-GlcNAc biosynthesis, prokaryotes, Fru-6P => UDP-GlcNAc (M00909)
  UDP-MurNAc biosynthesis, Fru-6P => UDP-MurNAc (M00995)

Related pathways:
  Glycolysis / Gluconeogenesis; Pentose and glucuronate interconversions; Fructose and mannose metabolism; Galactose metabolism; Ascorbate and aldarate metabolism; Starch and sucrose metabolism; Lipopolysaccharide biosynthesis; Peptidoglycan biosynthesis
